Lactobacillus helveticus strain AJT (Tjmoutinho/Lactobacillus): Exchange and demand reactions
Organism: Lactobacillus helveticus
91 reactions.

Boundary reactions, extracellular, both ways: L-methionine R-oxide; Pb; Glycine; H+; L-alanylglycine; ala-L-Thr-L; ala-L-glu-L; Salicin; Cd2+; GLUM; D-Fructose; Glycerol-3-phosphate; H2O; Cu2+; D-Mannitol; Cys-Gly; NH3; Maltose; Glycerol; Gly-Met; Phosphate; L-Methionine; Zn2+; ala-L-asp-L; Sucrose; Dulcose; Gly-Phe; D-Serine; L-Serine; D-Methionine; N-Acetyl-D-glucosamine; Gly-Cys; Ursin; XAN; Gly-Gln; Riboflavin; Sorbitol; D-Alanine; Mg; D-Mannose; L-Lactate; Gly-Tyr; fe3; Na+; Co2+; L-Methionine S-oxide; Hg2+; Ala-Leu; gly-asp-L; D-Glucose; TRHL; HYXN; gly-pro-L; Gly-Leu; BIOT; O2; gly-glu-L; Ala-Gln; Uracil; L-Glutamine; met-L-ala-L; gly-asn-L; K+; Ala-His; Thiamin; CELB; CO2; L-Tryptophan; Stachyose; meso-2,6-Diaminopimelate; Heme; Dephospho-CoA; Menaquinone 7; ocdca; Mn2+; L-Isoleucine; Putrescine; NADP; L-Arginine; Cobinamide; Ca2+; Folate; Cl-; Adenosine; L-Valine; Sulfate; L-Lysine; CoA; Guanosine; Spermidine.

Boundary reactions, cytosol, both ways: Biomass.